One subsystem of MJR8396C (wtscott31/megasphaera-mjr8396c-gem), a genome-scale metabolic model of an organism or community that the file does not name: 32 reactions and 9 genes.

1. ATP:acetate phosphotransferase, EC 2.7.2.1
   ATP + Acetate ⇌ ADP + Acetylphosphate  (cytosol)
   Genes: KQ958172_1_30

2. 2-phospho-D-glycerate hydro-lyase (phosphoenolpyruvate-forming), EC 4.2.1.11
   2-Phospho-D-glycerate ⇌ H2O + Phosphoenolpyruvate  (cytosol)
   Genes: KQ958147_1_1

3. ATP:pyruvate 2-O-phosphotransferase, EC 2.7.1.40
   H+ + ADP + Phosphoenolpyruvate → Pyruvate + ATP  (cytosol)
   Genes: KQ958170_1_3

4. GTP:pyruvate 2-O-phosphotransferase, EC 2.7.1.40
   H+ + Phosphoenolpyruvate + GDP → Pyruvate + GTP  (cytosol)
   Genes: KQ958170_1_3

5. CTP:pyruvate 2-O-phosphotransferase, EC 2.7.1.40
   H+ + Phosphoenolpyruvate + CDP → Pyruvate + CTP  (cytosol)
   Genes: KQ958170_1_3

6. UTP:pyruvate 2-O-phosphotransferase, EC 2.7.1.40
   H+ + UDP + Phosphoenolpyruvate → Pyruvate + UTP  (cytosol)
   Genes: KQ958170_1_3

7. ITP:pyruvate 2-O-phosphotransferase, EC 2.7.1.40
   H+ + Phosphoenolpyruvate + IDP → Pyruvate + ITP  (cytosol)
   Genes: KQ958170_1_3

8. dATP:pyruvate 2-O-phosphotransferase, EC 2.7.1.40
   H+ + Phosphoenolpyruvate + dADP → Pyruvate + dATP  (cytosol)
   Genes: KQ958170_1_3

9. dGTP:pyruvate 2-O-phosphotransferase, EC 2.7.1.40
   H+ + Phosphoenolpyruvate + dGDP → Pyruvate + dGTP  (cytosol)
   Genes: KQ958170_1_3

10. NTP:pyruvate O2-phosphotransferase, EC 2.7.1.40
   H+ + Phosphoenolpyruvate + NDP → Pyruvate + NTP  (cytosol)
   Genes: KQ958170_1_3

11. D-glucose-6-phosphate aldose-ketose-isomerase, EC 5.3.1.9
   D-glucose-6-phosphate ⇌ D-fructose-6-phosphate  (cytosol)
   Genes: KQ958166_1_30

12. D-Fructose 6-phosphate:D-glyceraldehyde-3-phosphate glycolaldehyde transferase, EC 2.2.1.1
   D-fructose-6-phosphate + Glyceraldehyde3-phosphate ⇌ D-Xylulose5-phosphate + D-Erythrose4-phosphate  (cytosol)
   Genes: KQ958179_1_85

13. D-Ribulose-5-phosphate 3-epimerase, EC 5.1.3.1
   D-Ribulose5-phosphate ⇌ D-Xylulose5-phosphate  (cytosol)
   Genes: KQ958206_1_148

14. Sedoheptulose-7-phosphate:D-glyceraldehyde-3-phosphate glycolaldehyde transferase, EC 2.2.1.1
   Glyceraldehyde3-phosphate + Sedoheptulose7-phosphate ⇌ ribose-5-phosphate + D-Xylulose5-phosphate  (cytosol)
   Genes: KQ958179_1_85

15. D-ribose-5-phosphate aldose-ketose-isomerase, EC 5.3.1.6
   ribose-5-phosphate ⇌ D-Ribulose5-phosphate  (cytosol)

16. D-ribose-5-phosphate aldose-ketose-isomerase, EC 5.3.1.6
   alpha-D-Ribose 5-phosphate ⇌ D-Ribulose5-phosphate  (cytosol)

17. sedoheptulose-7-phosphate:D-glyceraldehyde-3-phosphate glycolaldehydetransferase, EC 2.2.1.1
   ribose-5-phosphate + Aminofructose 6-phosphate ⇌ Sedoheptulose7-phosphate + Iminoerythrose 4-phosphate  (cytosol)
   Genes: KQ958179_1_85

18. D-Sedoheptulose-7-phosphate:thiamin diphosphate glycolaldehydetransferase, EC 2.2.1.1
   TPP + Sedoheptulose7-phosphate ⇌ ribose-5-phosphate + 2-(1,2-Dihydroxyethyl)-TPP  (cytosol)
   Genes: KQ958179_1_85

19. D-xylulose-5-phosphate:thiamin diphosphate glycolaldehydetransferase, EC 2.2.1.1
   TPP + D-Xylulose5-phosphate ⇌ Glyceraldehyde3-phosphate + 2-(1,2-Dihydroxyethyl)-TPP  (cytosol)
   Genes: KQ958179_1_85

20. D-Glyceraldehyde-3-phosphate:NAD+ oxidoreductase(phosphorylating), EC 1.2.1.12
   Phosphate + NAD + Glyceraldehyde3-phosphate ⇌ H+ + NADH + 1,3-Bisphospho-D-glycerate  (cytosol)
   Genes: KQ958144_1_62

21. ATP:3-phospho-D-glycerate 1-phosphotransferase, EC 2.7.2.3
   ATP + 3-Phosphoglycerate ⇌ ADP + 1,3-Bisphospho-D-glycerate  (cytosol)
   Genes: KQ958144_1_65

22. 3-phospho-D-glycerate 1,2-phosphomutase, EC 5.4.2.11
   H+ + 1,3-Bisphospho-D-glycerate → DPG  (cytosol)

23. 2,3-bisphospho-D-glycerate 2-phosphohydrolase, EC 5.4.2.11
   H2O + DPG → Phosphate + 2 H+ + 3-Phosphoglycerate  (cytosol)

24. 2-Phospho-D-glycerate 2,3-phosphomutase, EC 5.4.2.12
   2-Phospho-D-glycerate ⇌ 3-Phosphoglycerate  (cytosol)
   Genes: KQ958144_1_63

25. Sedoheptulose-7-phosphate:D-glyceraldehyde-3-phosphate glycolaldehyde transferase, EC 2.2.1.1
   Glyceraldehyde3-phosphate + Sedoheptulose7-phosphate ⇌ D-Xylulose5-phosphate + alpha-D-Ribose 5-phosphate  (cytosol)
   Genes: KQ958179_1_85

26. beta-D-Fructose 6-phosphate:D-glyceraldehyde-3-phosphate glycolaldehyde transferase, EC 2.2.1.1
   Glyceraldehyde3-phosphate + 6-O-phosphonato-beta-D-fructofuranose ⇌ D-Xylulose5-phosphate + D-Erythrose4-phosphate  (cytosol)
   Genes: KQ958179_1_85

27. sedoheptulose-7-phosphate:D-glyceraldehyde-3-phosphate glycolaldehydetransferase, EC 2.2.1.1
   Aminofructose 6-phosphate + alpha-D-Ribose 5-phosphate ⇌ Sedoheptulose7-phosphate + Iminoerythrose 4-phosphate  (cytosol)
   Genes: KQ958179_1_85

28. D-Sedoheptulose-7-phosphate:thiamin diphosphate glycolaldehydetransferase, EC 2.2.1.1
   TPP + Sedoheptulose7-phosphate ⇌ 2-(1,2-Dihydroxyethyl)-TPP + alpha-D-Ribose 5-phosphate  (cytosol)
   Genes: KQ958179_1_85

29. beta-D-Glucose 6-phosphate ketol-isomerase, EC 5.3.1.9
   beta-D-Glucose 6-phosphate ⇌ D-fructose-6-phosphate  (cytosol)
   Genes: KQ958166_1_30

30. alpha-D-Glucose 6-phosphate ketol-isomerase, EC 5.3.1.9
   D-glucose-6-phosphate ⇌ beta-D-Glucose 6-phosphate  (cytosol)
   Genes: KQ958166_1_30

31. 3-Phospho-D-erythronate hydro-lyase, EC 4.2.1.11
   3-Phospho-D-erythronate ⇌ H2O + Phosphoenol-4-deoxy-3-tetrulosonate  (cytosol)
   Genes: KQ958147_1_1

32. alpha-D-Glucose 6-phosphate ketol-isomerase, EC 5.3.1.9
   6-O-phosphonato-alpha-D-glucopyranose ⇌ 6-O-phosphonato-beta-D-fructofuranose  (cytosol)
   Genes: KQ958166_1_30

Genes: KQ958170_1_3, KQ958172_1_30, KQ958147_1_1, KQ958166_1_30, KQ958144_1_62, KQ958179_1_85, KQ958144_1_65, KQ958144_1_63, KQ958206_1_148

Subsystem: BIFIDOSHUNT2